One subsystem of iGC535_FructoseHigh (cristalzucsd/Nitrosomonaseuropaea), a genome-scale metabolic model of an organism or community that the file does not name: 4 reactions and 5 genes.
The model file names no subsystems; reactions are grouped by the subsystem or pathway that their identifiers have in BiGG, VMH, KEGG or MetaCyc, so a group may be only a fragment of its pathway.

reaction | equation | compartment | EC | gene rule | PMID
Inorganic diphosphatase | H2O + Diphosphate => H+ + 2 Phosphate | cytosol | 3.6.1.1 | ALW85_RS10070 | -
Malic enzyme (NAD) | L-Malate + NAD+ => CO2 + NADH + Pyruvate | cytosol | 1.1.1.38, 1.1.1.39 | ALW85_RS02315 | -
Inorganic triphosphatase | H2O + Inorganic triphosphate => H+ + Phosphate + Diphosphate | cytosol | 3.6.1.25 | ALW85_RS09080 or ALW85_RS04970 | -
Phosphoenolpyruvate carboxylase | CO2 + H2O + Phosphoenolpyruvate => H+ + Oxaloacetate + Phosphate | cytosol | 4.1.1.31 | ALW85_RS03100 | -

Subsystem: Anaplerotic Reactions